Fatty acid oxidation in Escherichia coli P0301904 3
Subsystem of AGORA2 Escherichia coli P0301904 3, a genome-scale metabolic model of Escherichia coli P0301904 3, version 2.01. It holds 10 reactions and 8 genes.

1. acetyl-CoA C-acyltransferase (butanoyl-CoA) (r) (ACACT2r), EC 2.3.1.16
   Acetyl-CoA + Butanoyl-CoA ⇌ 3-Oxohexanoyl-CoA + CoA  (cytosol)
   Genes: (ECP03019043_RS03050 or ECP03019043_RS11605 or ECP03019043_RS11040) or (ECP03019043_RS03050 or ECP03019043_RS11605 or ECP03019043_RS08430 or ECP03019043_RS11040)

2. acetyl-CoA C-acyltransferase (hexanoyl-CoA) (r) (ACACT3r), EC 2.3.1.16
   Acetyl-CoA + Hexanoyl-CoA (n-C6:0CoA) ⇌ 3-Oxooctanoyl-CoA + CoA  (cytosol)
   Genes: ECP03019043_RS11605 or ECP03019043_RS03050 or ECP03019043_RS11040

3. acetyl-CoA C-acyltransferase (octanoyl-CoA) (r) (ACACT4r), EC 2.3.1.16
   Acetyl-CoA + Octanoyl-CoA (n-C8:0CoA) ⇌ 3-Oxodecanoyl-CoA + CoA  (cytosol)
   Genes: ECP03019043_RS11040 or ECP03019043_RS11605 or ECP03019043_RS03050

4. acetyl-CoA C-acyltransferase (decanoyl-CoA) (r) (ACACT5r), EC 2.3.1.16
   Acetyl-CoA + Decanoyl-CoA (n-C10:0CoA) ⇌ 3-Oxododecanoyl-CoA + CoA  (cytosol)
   Genes: ECP03019043_RS11605 or ECP03019043_RS03050 or ECP03019043_RS11040

5. acetyl-CoA C-acyltransferase (dodecanoyl-CoA) (r) (ACACT6r), EC 2.3.1.16
   Acetyl-CoA + Dodecanoyl-CoA (n-C12:0CoA) ⇌ 3-Oxotetradecanoyl-CoA + CoA  (cytosol)
   Genes: ECP03019043_RS11605 or ECP03019043_RS03050 or ECP03019043_RS11040

6. acetyl-CoA C-acyltransferase (tetradecanoyl-CoA) (r) (ACACT7r), EC 2.3.1.16
   Acetyl-CoA + Tetradecanoyl-CoA (n-C14:0CoA) ⇌ 3-oxopalmitoyl-CoA(4-) + CoA  (cytosol)
   Genes: ECP03019043_RS11040 or ECP03019043_RS11605 or ECP03019043_RS03050

7. Acetyl Coenzyme A Acp Transacylase (ACOATA), EC 2.3.1.38
   acyl carrier protein + Acetyl-CoA ⇌ Acetyl-ACP + CoA  (cytosol)
   Genes: ECP03019043_RS17115 and ECP03019043_RS17135

8. Butyrobetainyl-CoA conversion to crotonobetainyl-CoA (BBTCOAOX)
   gamma-butyrobetainyl-CoA + NAD+ ⇌ crotonobetainyl-CoA + H+ + NADH  (cytosol)

9. crotonobetainyl-CoA: carnitine CoA transferase (CRNCBCT), EC 2.8.3.21
   L-Carnitine + crotonobetainyl-CoA ⇌ L-Carnitinyl-CoA + crotonobetaine  (cytosol)
   Genes: ECP03019043_RS22535

10. Malonyl Coenzyme A-Acp Transacylase (MCOATA), EC 2.3.1.85
   acyl carrier protein + Malonyl-CoA ⇌ CoA + Malonyl-[acyl-carrier protein]  (cytosol)
   Genes: ECP03019043_RS17130